36874.15 (emmamglass/ProbioticsAndWomensHealth): Nicotinate and nicotinamide metabolism
Organism: Porphyromonas cangingivalis
16 reactions and 19 genes.
The model file names no subsystems; reactions are grouped by the subsystem or pathway that their identifiers have in BiGG, VMH, KEGG or MetaCyc, so a group may be only a fragment of its pathway.
Identifiers like pcag:NCTC12856_00901 are KEGG genes, often of other species, which seem to stand in for this genome's matching genes.

reaction | equation | compartment | EC | gene rule | PMID
Nad(P)(+) Transhydrogenase (B-Specific) | NAD + NADPH ⇌ NADH + NADP | cytosol | 1.6.1.1, 1.6.1.2, 1.6.1.3 | pcag:NCTC12856_00901 or pcag:NCTC12856_00902 or pcag:NCTC12856_00903 | -
Rxnbwi-19.X | ATP + NAD ⇌ NADP + ADP + H+ | cytosol | 2.7.1.23 | pcag:NCTC12856_00453 | -
NAD diphosphatase | H2O + NAD → AMP + 2 H+ + Nicotinamide ribonucleotide | cytosol | 3.6.1.22, 3.6.1.9 | pcag:NCTC12856_02066 | -
Nicotinamide ribonucleotide phosphohydrolase | Nicotinamide ribonucleotide + H2O ⇌ Phosphate + N-Ribosylnicotinamide | cytosol | 3.1.3.5 | pcag:NCTC12856_00378 or pcag:NCTC12856_00762 or pcag:NCTC12856_01687 or pcag:NCTC12856_00263 | -
N-Ribosylnicotinamide:orthophosphate ribosyltransferase | N-Ribosylnicotinamide + Phosphate ⇌ Nicotinamide + H+ + Ribose 1-phosphate | cytosol | 2.4.2.1 | pcag:NCTC12856_00362 | -
Nicotinamidase | H2O + Nicotinamide ⇌ NH3 + Niacin | cytosol | 3.5.1.19, 3.5.1.4 | pcag:NCTC12856_01215 | -
Nicotinate D-ribonucleoside:orthophosphate ribosyltransferase | Nicotinate D-ribonucleoside + Phosphate ⇌ Niacin + H+ + Ribose 1-phosphate | cytosol | 2.4.2.1 | pcag:NCTC12856_00362 | -
Nicotinate Phosphoribosyltransferase | Nicotinate ribonucleotide + PPi ⇌ PRPP + Niacin | cytosol | 2.4.2.11 | pcag:NCTC12856_00028 | -
Nicotinamide-D-ribonucleotide amidohydrolase | H2O + Nicotinamide ribonucleotide ⇌ NH3 + Nicotinate ribonucleotide | cytosol | 3.5.1.42 | pcag:NCTC12856_00136 | -
Nicotinate D-ribonucleotide phosphohydrolase | H2O + Nicotinate ribonucleotide → Phosphate + Nicotinate D-ribonucleoside | cytosol | 3.1.3.5 | pcag:NCTC12856_00378 or pcag:NCTC12856_00762 or pcag:NCTC12856_01687 or pcag:NCTC12856_00263 | -
Atp:Nicotinamide-Nucleotide Adenylyltransferase, Nucleus | ATP + Nicotinate ribonucleotide → PPi + Deamido-NAD | cytosol | 2.7.7.1, 2.7.7.18 | vbc:C5Q97_19795 or pcag:NCTC12856_00460 | -
Nad(+) Synthase (Glutamine-Hydrolysing) | Deamido-NAD + H2O + ATP + L-Glutamine → NAD + PPi + AMP + L-Glutamate + 2 H+ | cytosol | 6.3.5.1 | pcag:NCTC12856_00742 | -
Deamino-NAD+ nucleotidohydrolase | H2O + Deamido-NAD ⇌ AMP + 2 H+ + Nicotinate ribonucleotide | cytosol | 3.6.1.22, 3.6.1.9 | pcag:NCTC12856_02066 | -
Atp:Nicotinamide-Nucleotide Adenylyltransferase, Nucleus | ATP + Nicotinamide ribonucleotide ⇌ NAD + PPi | cytosol | 2.7.7.1, 2.7.7.18 | vbc:C5Q97_19795 or pcag:NCTC12856_00460 | -
L-Aspartate Oxidase | O2 + L-Aspartate → Iminoaspartate + H2O2 | cytosol | 1.4.3.16 | pcag:NCTC12856_00755 | -
Quinolinate Synthase | Glycerone-phosphate + Iminoaspartate → Quinolinate + 2 H2O + Phosphate + H+ | cytosol | 2.5.1.72 | pcag:NCTC12856_00757 or saga:M5M_19155 | -